Citric Acid Cycle in an organism or community that the file does not name
Subsystem of SRR9219922.asm1 (Gibbons-Lab/2021_microbiome_course_data), a genome-scale metabolic model of an organism or community that the file does not name. It holds 16 reactions and 22 genes.
The model file names no subsystems; reactions are grouped by the subsystem or pathway that their identifiers have in BiGG, VMH, KEGG or MetaCyc, so a group may be only a fragment of its pathway.

1. Oxoglutarate dehydrogenase (dihydrolipoamide S-succinyltransferase) (AKGDb), EC 2.3.1.61
   CoA + S Succinyldihydrolipoamide => Dihydrolipoamide + Succinyl-CoA  (cytosol)

2. FRD, EC 1.3.5.1
   FADH2 + Fumarate => FAD + Succinate  (cytosol)
   Genes: k141_56_96

3. Fumarate reductase (FRD2)
   Fumarate + Menaquinol 8 => Menaquinone 8 + Succinate  (cytosol)
   Genes: k141_227_40 or k141_331_6 or k141_56_96 or (k141_227_40 and k141_56_96)

4. Fumarate reductase (FRD3), EC 1.3.99.1
   2-Demethylmenaquinol 8 + Fumarate => 2-Demethylmenaquinone 8 + Succinate  (cytosol)
   Genes: k141_227_40 or k141_331_6 or k141_56_96 or (k141_227_40 and k141_56_96)

5. Fumarase (FUM), EC 4.2.1.2
   Fumarate + H2O <=> L-Malate  (cytosol)
   Genes: k141_227_39 or k141_73_35 or (k141_227_38 and k141_227_39)

6. Malate dehydrogenase (MDH), EC 1.1.1.299, 1.1.1.37
   L-Malate + NAD+ <=> H+ + NADH + Oxaloacetate  (cytosol)
   Genes: k141_227_49 or k141_81_19

7. Citrate synthase (CS), EC 2.3.3.1, 2.3.3.16, 2.3.3.3
   Acetyl-CoA + H2O + Oxaloacetate => Citrate + CoA + H+  (cytosol)
   Genes: k141_166_53 or k141_431_53 or k141_99_6

8. Aconitate hydratase (ACONT), EC 4.2.1.3
   Citrate <=> Isocitrate  (cytosol)
   Genes: k141_63_16 or k141_63_17 or k141_63_18 or (k141_63_16 and k141_63_19)

9. Aconitase (half-reaction B, Isocitrate hydro-lyase) (ACONTb), EC 4.2.1.3
   Cis-Aconitate + H2O <=> Isocitrate  (cytosol)
   Genes: k141_63_17 or k141_63_18 or k141_63_19

10. Isocitrate dehydrogenase (NADP) (ICDHyr), EC 1.1.1.42
   Isocitrate + NADP+ <=> 2-Oxoglutarate + CO2 + NADPH  (cytosol)
   Genes: k141_267_84

11. 2-Oxogluterate dehydrogenase (AKGDH), EC 1.2.1.52, 1.2.4.2, 1.8.1.4, 2.3.1.61
   2-Oxoglutarate + CoA + NAD+ => CO2 + NADH + Succinyl-CoA  (cytosol)
   Genes: k141_136_12 or (k141_167_22 and k141_426_25)

12. MNXR84838 (KGD2)
   2-Oxoglutarate + CoA + 2 Oxidized ferredoxin => CO2 + 2 Reduced ferredoxin + H+ + Succinyl-CoA  (cytosol)

13. 2 oxoglutarate decarboxylase (OXGDC), EC 4.1.1.71
   2-Oxoglutarate + H+ => CO2 + Succinic semialdehyde  (cytosol)
   Genes: k141_242_4

14. Aconitase (half-reaction A, Citrate hydro-lyase) (ACONTa), EC 4.2.1.3
   Citrate <=> Cis-Aconitate + H2O  (cytosol)
   Genes: k141_63_17 or k141_63_18 or k141_63_19

15. Citrate lyase (CITL), EC 4.1.3.6
   Citrate => Acetate + Oxaloacetate  (cytosol)
   Genes: k141_242_38

16. Succinate dehydrogenase (SUCD1), EC 1.3.5.1
   FADH2 + Fumarate => FAD + Succinate  (cytosol)
   Genes: k141_227_40 or k141_426_25 or k141_56_96 or (k141_56_95 and k141_56_96)